The Consensus Genome-Scale Metabolic Model of Yeast (hongzhonglu/digital_cell_course): One carbon pool by folate
Organism: Saccharomyces cerevisiae S288C
5 reactions and 7 genes.

- 5,10-methylenetetrahydrofolate + H+ + NADPH → 5-methyltetrahydrofolate + NADP(+) in the cytoplasm. 5,10-methylenetetrahydrofolate reductase (NADPH) (EC 1.5.1.20), encoded by MET13 [YGL125W] or MET12 [YPL023C]. PMID 21623372. model.S(601,63) curated (PR #222)
- 5,10-methylenetetrahydrofolate + NADP(+) ⇌ 5,10-methenyl-THF + NADPH in the cytoplasm. methylenetetrahydrofolate dehydrogenase (NADP) (EC 1.5.1.5, 3.5.4.9, 6.3.4.3), encoded by ADE3 [YGR204W].
- 5,10-methenyl-THF + H2O ⇌ 10-formyl-THF + H+ in the cytoplasm. methenyltetrahydrofolate cyclohydrolase (EC 1.5.1.5, 3.5.4.9, 6.3.4.3), encoded by ADE3 [YGR204W].
- ATP + formate + THF ⇌ 10-formyl-THF + ADP + phosphate in the cytoplasm. formate-tetrahydrofolate ligase (EC 1.5.1.5, 3.5.4.9, 6.3.4.3), encoded by ADE3 [YGR204W]. PMID 10871621, 1916088, 8852837.
- 5,10-methenyl-THF + H2O → 5-formyltetrahydrofolic acid + H+ in the mitochondrion. tetrahydrofolate aminomethyltransferase (EC 1.4.4.2, 1.8.1.4, 2.1.2.10), encoded by GCV3 [YAL044C] and GCV1 [YDR019C] and LPD1 [YFL018C] and GCV2 [YMR189W].

Genes: MET13, MET12, ADE3, GCV3, GCV1, LPD1, GCV2